One subsystem of Path2Models BMID000000141936, a genome-scale metabolic model of Propionibacterium acnes TypeIA2 P.acn33: 1 reaction and 1 gene.
The model assigns no subsystems; reactions are grouped by the KEGG pathway of their KEGG reaction, so a group may be only a fragment of its pathway. Arrows are two-way because the pipeline did not curate directions.

1. dTTP:alpha-D-glucose-1-phosphate thymidylyltransferase, EC 2.7.7.24, 2.7.7.33
   H(+) + diphosphate(3-) + dTDP-alpha-D-glucose <-> H(+) + dTTP(3-) + alpha-D-glucose 1-phosphate(2-)  (intracellular)
   Genes: TIA2EST2_11140

Subsystem: Polyketide sugar unit biosynthesis